Pathway: Porphyrin metabolism - Streptococcus intermedius B196
KEGG pathway sib00860
Organism: Streptococcus intermedius B196 (Prokaryotes > Bacteria > Bacilli > Streptococcus)
Projected from a reference pathway through KEGG orthologs, so not all of it need apply to this organism.
Class: Metabolism > Metabolism of cofactors and vitamins

## Reactions
- Protoporphyrin => Heme. Protoporphyrin + Fe2+ <=> Heme + 2 H+ (R00310, EC 4.98.1.1). Catalysed by protoporphyrin/coproporphyrin ferrochelatase: hemH (SIR_0635).
- Coproporphyrin III => Fe-coproporphyrin III. Fe-coproporphyrin III + 2 H+ <=> Coproporphyrin III + Fe2+ (R11329, EC 4.99.1.9). Catalysed by protoporphyrin/coproporphyrin ferrochelatase: hemH.
